One subsystem of model_aferrooxidans_tese (ruirnunes/MicrobialCommunity), a genome-scale metabolic model of an organism or community that the file does not name: 9 reactions and 17 genes.

reaction | equation | compartment | EC | gene rule | PMID
(R)-Methylmalonyl-CoA <=> Succinyl-CoA | (R)-Methylmalonyl-CoA ⇌ Succinyl-CoA | cytoplasmic | 5.4.99.2 | Afer_0726 or Afer_0223 or (Afer_0223 and Afer_1791) or Afer_1791 or (Afer_0726 and Afer_0223) | -
ATP + Succinate + CoA <=> ADP + Orthophosphate + Succinyl-CoA | Succinate + CoA + ATP ⇌ Succinyl-CoA + ADP + Orthophosphate | cytoplasmic | 6.2.1.5 | Afer_0320 or Afer_0319 | -
2 Acetyl-CoA <=> CoA + Acetoacetyl-CoA | 2 Acetyl-CoA ⇌ Acetoacetyl-CoA + CoA | cytoplasmic | 2.3.1.9, 2.3.1.16 | Afer_0106 | -
ATP + Propanoate <=> Diphosphate + Propionyladenylate | Propanoate + ATP ⇌ Diphosphate + Propionyladenylate | cytoplasmic | - | - | -
Propionyladenylate + CoA => AMP + Propanoyl-CoA | CoA + Propionyladenylate → Propanoyl-CoA + AMP | cytoplasmic | 6.2.1.1, 6.2.1.17 | Afer_1149 or Afer_1286 or Afer_1641 | -
ATP + Propanoyl-CoA + HCO3- => ADP + Orthophosphate + (S)-Methylmalonyl-CoA | Propanoyl-CoA + ATP + HCO3- + H+ → ADP + Orthophosphate + (S)-Methylmalonyl-CoA | cytoplasmic | 6.4.1.3 | Afer_1346 or Afer_1031 or Afer_0231 or (Afer_1346 and Afer_0730) or (Afer_1346 and Afer_1032) or (Afer_0730 and Afer_0231) or (Afer_1032 and Afer_0231) or (Afer_0730 and Afer_0582) or (Afer_1032 and Afer_0582) | -
(R)-Methylmalonyl-CoA <=> (S)-Methylmalonyl-CoA | (R)-Methylmalonyl-CoA ⇌ (S)-Methylmalonyl-CoA | cytoplasmic | 5.1.99.1 | Afer_0104 | -
ATP + Acetyl-CoA + HCO3- => ADP + Orthophosphate + Malonyl-CoA | ATP + HCO3- + Acetyl-CoA + H+ → ADP + Orthophosphate + Malonyl-CoA | cytoplasmic | 6.4.1.2 | Afer_0730 or Afer_1032 | -
ATP + Propanoate + CoA => ADP + Orthophosphate + Propanoyl-CoA | CoA + Propanoate + ATP → Propanoyl-CoA + ADP + Orthophosphate | cytoplasmic | 6.2.1.13 | Afer_1200 | -

Subsystem: Propanoate metabolism